Pathway: O-Antigen repeat unit biosynthesis - Dehalobacter sp. DCA
KEGG pathway ded00542
Organism: Dehalobacter sp. DCA (Prokaryotes > Bacteria > Clostridia > Dehalobacter)
Derived from the reference map by orthology, which does not show that the pathway is active here.
Class: Metabolism > Glycan biosynthesis and metabolism

## Genes
  DHBDCA_p935: Undecaprenyl-phosphate N-acetylglucosaminyl 1-phosphate transferase [K02851; EC 2.7.8.33, 2.7.8.35]
